Path2Models BMID000000142709: beta-Alanine metabolism
Organism: Methylophaga sp. (strain JAM7)
3 reactions and 3 genes.
The model assigns no subsystems; reactions are grouped by the KEGG pathway of their KEGG reaction, so a group may be only a fragment of its pathway. Arrows are two-way because the pipeline did not curate directions.

- H(+) + 5'-S-methyl-5'-thioadenosine + spermine(4+) <=> spermidine(3+) + S-adenosylmethioninaminium in the intracellular. S-adenosylmethioninamine:spermidine 3-aminopropyltransferase (EC 2.5.1.16, 2.5.1.22), encoded by Q7C_208.
- H(+) + diphosphate(3-) + AMP + (R)-pantothenate <=> beta-alanine zwitterion + ATP + (R)-pantoate in the intracellular. (R)-Pantoate:beta-alanine ligase (AMP-forming) (EC 6.3.2.1), encoded by Q7C_2451.
- H(+) + L-aspartate(1-) <=> CO(2) + beta-alanine zwitterion in the intracellular. L-aspartate 1-carboxy-lyase (beta-alanine-forming) (EC 4.1.1.11, 4.1.1.15), encoded by Q7C_2452.

Genes: Q7C_208, Q7C_2451, Q7C_2452